# Sulfur relay system - Mycoplasmoides gallisepticum NC06_2006.080-5-2P
KEGG pathway mgn04122
Organism: Mycoplasmoides gallisepticum NC06_2006.080-5-2P (Prokaryotes > Bacteria > Mycoplasmatota > Mycoplasmoides)
The steps and any description are KEGG's general ones. This genome's genes are matched to them by orthology.
Class: Genetic Information Processing > Folding, sorting and degradation

[Genes]
- ribF_trmU (HFMG06NCA_0900): Trifunctional protein RibF/TrmU (FAD synthetase, Riboflavin kinase, tRNA-specific 2-thiouridylase) [K00566; EC 2.8.1.13]
- thiI (HFMG06NCA_3723): Thiamine biosynthesis protein ThiI [K03151; EC 2.8.1.4]
